53345.74 (emmamglass/PATHGENN): Phenylpropanoid biosynthesis
Organism: Enterococcus durans
4 reactions and 5 genes.
The model file names no subsystems; reactions are grouped by the subsystem or pathway that their identifiers have in BiGG, VMH, KEGG or MetaCyc, so a group may be only a fragment of its pathway.
Gene identifiers with a prefix, such as edu:LIU_08025, appear to be sequence matches in KEGG and can belong to other species.

1. Beta-D-Glucosyl-2-Coumarinate Glucohydrolase (rxn33569_c), EC 3.2.1.21
   beta-D-Glucosyl-2-coumarinate + H2O <-> 2-Coumarinate + beta-D-Glucose  (cytosol)
   Genes: edu:LIU_08025 or now:GBF35_11770 or noa:BKM31_32915

2. phenylacrylic acid decarboxylase (rxn02118_c), EC 4.1.1.-
   4-Coumarate + H+ -> 4-Vinylphenol + CO2  (cytosol)
   Genes: slk:SLUN_21360

3. rxn02415 (rxn02415_c), EC 4.1.1.-
   Caffeate + H+ -> 3,4-Dihydroxystyrene + CO2  (cytosol)
   Genes: slk:SLUN_21360

4. S-Adenosyl-L-Methionine:Caffeoyl-Coa 3-O-Methyltransferase (rxn33703_c), EC 2.1.1.104
   5-Hydroxyferuloyl-CoA + S-Adenosyl-L-methionine <-> Sinapoyl-CoA + S-Adenosyl-homocysteine + H+  (cytosol)
   Genes: bbd:Belba_1861

Genes: edu:LIU_08025, now:GBF35_11770, noa:BKM31_32915, slk:SLUN_21360, bbd:Belba_1861